One subsystem of Generic genome-scale metabolic model of Homo sapiens (saracardoso/Metabolic_Models), a genome-scale metabolic model of Homo sapiens: 21 reactions and 78 genes.

- glucosylceramide pool + H2O -> ceramide pool + glucose in the lysosome. HMR_0787 (EC 3.2.1.45), encoded by GBA1 or SAPCD1. KEGG R01498; MetaNetX MNXR124672.
- dehydroepiandrosterone sulfate + H2O -> dehydroepiandrosterone + H+ + sulfate in the cytosol. HMR_0794 (EC 3.1.6.2), encoded by STS. KEGG R03404; MetaNetX MNXR104605.
- H2O + SM pool -> ceramide pool + H+ + phosphocholine in the lysosome. HMR_0797 (EC 3.1.4.12), encoded by SMPD3 or SMPD2 or SMPD4 or SMPD1 or ENPP7. KEGG R02541; MetaNetX MNXR124675.
- globoside + H2O -> globotriaosylceramide + N-acetylgalactosamine in the lysosome. Beta-N-Acetylhexosaminidase (EC 3.2.1.52), encoded by HEXB or HEXD or HEXA. KEGG R05963; MetaNetX MNXR124158.
- globotriaosylceramide + H2O -> galactose + LacCer pool in the lysosome. HMR_0804 (EC 3.2.1.52), encoded by HEXB or HEXD or HEXA. KEGG R05961; MetaNetX MNXR108717, MNXR124159.
- GM1 + H2O -> galactose + GM2 in the lysosome. HMR_0832 (EC 3.2.1.23), encoded by LCT and GLB1L and GLB1 and TMPPE. KEGG R06010; MetaNetX MNXR124157.
- GM2 + GM2A -> GM2A-GM2 in the lysosome. HMR 0835, encoded by GM2A.
- GM2A-GM2 + H2O -> GM2A + GM3 + N-acetylgalactosamine in the lysosome. Beta-N-Acetylhexosaminidase (EC 3.2.1.52), encoded by HEXB or HEXD or HEXA.
- GM3 + H2O -> LacCer pool + N-acetylneuraminate in the lysosome. HMR_0826 (EC 3.2.1.18), encoded by NEU2 or NEU3 or NEU4 or NEU1. KEGG R05999; MetaNetX MNXR124673.
- H2O + psychosine -> galactose + sphingosine in the lysosome. HMR_0914 (EC 3.2.1.46), encoded by GALC. PMID 8281145. MetaNetX MNXR103720.
- ceramide pool + UDP-galactose -> D-galactosyl-N-acylsphingosine + H+ + UDP in the cytosol. HMR_0919 (EC 2.4.1.45), encoded by UGT8. PMID 9125199, 423891, 423891, 423891, 9125199, 9125199. KEGG R01500; MetaNetX MNXR103717.
- D-galactosyl-N-acylsphingosine + UDP-galactose -> digalactosylceramide + H+ + UDP in the cytosol. HMR_0924 (EC 2.4.1.-), encoded by GLT8D1 or B4GALT7 or PIGV or PIGB or POMGNT1 or B4GALT1 or UGGT2 or GALNTL5 or GALNT7 or B4GALT2 or A4GNT or B4GALT6 or PIGZ or GLT8D2 or B4GALT4 or GCNT7 or STT3A or UGGT1 or B4GALNT3 or PIGM or OGT or GBGT1 or B3GNT7 or B4GALT5 or B4GALT3 or B3GALT2 or B3GALNT2 or POGLUT1 or STT3B or B4GALNT2 or MGAT5B or B3GNT2 or B3GALT1 or FUT9 or POFUT3 or QTGAL or B3GNT4 or B3GNT5 or B3GNT8 or B3GNT3 or FUT7 or B4GALNT4 or B3GALT5 or B3GLCT or ALG1L1P or FUT4 or POFUT4 or B3GNT6 or GLT6D1 or MGAT4D or B3GNT9 or ALG1L2. PMID 7930586, 7930586, 7930586. KEGG R04016; MetaNetX MNXR96196.
- ceramide pool + UDP-galactose -> D-galactosyl-N-acylsphingosine + H+ + UDP in the Golgi apparatus. HMR_0920 (EC 2.4.1.45), encoded by UGT8. PMID 9125199, 423891, 423891, 423891, 9125199, 9125199. KEGG R01500; MetaNetX MNXR103717.
- D-galactosyl-N-acylsphingosine + UDP-galactose -> digalactosylceramide + H+ + UDP in the Golgi apparatus. HMR_0925 (EC 2.4.1.-), encoded by GLT8D1 or B4GALT7 or PIGV or PIGB or POMGNT1 or B4GALT1 or UGGT2 or GALNTL5 or GALNT7 or B4GALT2 or A4GNT or B4GALT6 or PIGZ or GLT8D2 or B4GALT4 or GCNT7 or STT3A or UGGT1 or B4GALNT3 or PIGM or OGT or GBGT1 or B3GNT7 or B4GALT5 or B4GALT3 or B3GALT2 or B3GALNT2 or POGLUT1 or STT3B or B4GALNT2 or MGAT5B or B3GNT2 or B3GALT1 or FUT9 or POFUT3 or QTGAL or B3GNT4 or B3GNT5 or B3GNT8 or B3GNT3 or FUT7 or B4GALNT4 or B3GALT5 or B3GLCT or ALG1L1P or FUT4 or POFUT4 or B3GNT6 or GLT6D1 or MGAT4D or B3GNT9 or ALG1L2. PMID 7930586, 7930586, 7930586. KEGG R04016; MetaNetX MNXR96195.
- ceramide pool + UDP-galactose -> D-galactosyl-N-acylsphingosine + H+ + UDP in the endoplasmic reticulum. HMR_0921 (EC 2.4.1.45), encoded by UGT8. PMID 9125199, 423891, 423891, 423891, 9125199, 9125199. KEGG R01500; MetaNetX MNXR103717.
- glucosylceramide pool + UDP-galactose -> H+ + LacCer pool + UDP in the cytosol. HMR_0926 (EC 2.4.1.-), encoded by GLT8D1 or B4GALT7 or PIGV or PIGB or POMGNT1 or B4GALT1 or UGGT2 or GALNTL5 or GALNT7 or B4GALT2 or A4GNT or B4GALT6 or PIGZ or GLT8D2 or B4GALT4 or GCNT7 or STT3A or UGGT1 or B4GALNT3 or PIGM or OGT or GBGT1 or B3GNT7 or B4GALT5 or B4GALT3 or B3GALT2 or B3GALNT2 or POGLUT1 or STT3B or B4GALNT2 or MGAT5B or B3GNT2 or B3GALT1 or FUT9 or POFUT3 or QTGAL or B3GNT4 or B3GNT5 or B3GNT8 or B3GNT3 or FUT7 or B4GALNT4 or B3GALT5 or B3GLCT or ALG1L1P or FUT4 or POFUT4 or B3GNT6 or GLT6D1 or MGAT4D or B3GNT9 or ALG1L2. PMID 11172001, 11172001, 11172001. KEGG R03354; MetaNetX MNXR103718.
- UDP-galactose + ceramide pool -> H+ + UDP + D-galactosyl-N-acylsphingosine in the extracellular. N-Acylsphingosine Galactosyltransferase (EC 2.4.1.47), no gene assigned. PMID 423891, 9125199. MetaNetX MNXR103717.
- UDP-galactose + ceramide pool -> H+ + UDP + D-galactosyl-N-acylsphingosine in the nucleus. N-Acylsphingosine Galactosyltransferase (EC 2.4.1.47), no gene assigned. PMID 423891, 9125199. MetaNetX MNXR103717.
- H2O + sulfatide -> D-galactosyl-N-acylsphingosine + H+ + sulfate in the lysosome. HMR_0790 (EC 3.1.6.8), encoded by ARSD or ARSA or ARSL. KEGG R04856; MetaNetX MNXR109169.
- D-galactosyl-N-acylsphingosine + PAPS -> H+ + PAP + sulfatide in the lysosome. HMR_0792 (EC 2.8.2.11), encoded by GAL3ST1. KEGG R04017; MetaNetX MNXR108594.
- D-galactosyl-N-acylsphingosine + H2O -> ceramide pool + glucose in the lysosome. Galactosylceramidase (EC 3.2.1.46), encoded by GALC. MetaNetX MNXR124677.

Genes: GBA1, SAPCD1, ARSD, ARSA, ARSL, GAL3ST1, GALC, STS, SMPD3, SMPD2, SMPD4, SMPD1, ENPP7, HEXB, HEXD, HEXA, NEU2, NEU3, NEU4, NEU1, LCT, GLB1L, GLB1, TMPPE, GM2A, UGT8, GLT8D1, B4GALT7, PIGV, PIGB, POMGNT1, B4GALT1, UGGT2, GALNTL5, GALNT7, B4GALT2, A4GNT, B4GALT6, PIGZ, GLT8D2, B4GALT4, GCNT7, STT3A, UGGT1, B4GALNT3, PIGM, OGT, GBGT1, B3GNT7, B4GALT5, B4GALT3, B3GALT2, B3GALNT2, POGLUT1, STT3B, B4GALNT2, MGAT5B, B3GNT2, B3GALT1, FUT9, POFUT3, QTGAL, B3GNT4, B3GNT5, B3GNT8, B3GNT3, FUT7, B4GALNT4, B3GALT5, B3GLCT, ALG1L1P, FUT4, POFUT4, B3GNT6, GLT6D1, MGAT4D, B3GNT9, ALG1L2

Subsystem: Glycosphingolipid metabolism